Benzoate degradation via CoA ligation in Ralstonia pseudosolanacearum GMI1000
Subsystem of Draft network from reut, a genome-scale metabolic model of Ralstonia pseudosolanacearum GMI1000. It holds 10 reactions and 23 genes.

reaction | equation | compartment | EC | gene rule | PMID
CCPPCCOAL: cyclopropanecarboxy late:CoA ligase | CoA + ccppc + ATP C10H12N5O13P3 => ADP C10H12N5O10P2 + ccppccoa + Phosphate | cytosol | 6.2.1.- | (no_ortholog) or (no_ortholog) or (no_ortholog) or (no_ortholog) or (RSc0780) or (no_ortholog) or (no_ortholog) or (no_ortholog) or (no_ortholog) or (no_ortholog) or (no_ortholog) or (no_ortholog) or (RSc1749) or (no_ortholog) or (no_ortholog) or (no_ortholog) or (no_ortholog) or (RSc0432) or (no_ortholog) | -
NITL5: nitrilase | bzonit + 2 H2O => Ammonium + benzot | cytosol | 3.5.5.1 | RSc2658 | -
APPS3: acylphosphatase | bzop + H2O => benzot + H+ + Phosphate | cytosol | 3.6.1.7 | RSc3370 | -
2KCHCCH: 2-ketocyclohexanecarb oxyl-CoA hydrolase | H2O + 2kchccoa => pmcoa | cytosol | 3.1.2.- | (RSp0163) or (no_ortholog) or (no_ortholog) or (no_ortholog) | -
ACTF4: acetyltransferase | CoA + opimcoa => Glutaryl-CoA mitochondria + Acetyl-CoA | cytosol | 2.3.1.- | (no_ortholog) or (no_ortholog) or (no_ortholog) or (RSc3098) or (no_ortholog) or (RSp0139) or (RSc1774) or (no_ortholog) or (RSp0635) or (no_ortholog) or (RSp0397) or (no_ortholog) or (no_ortholog) or (RSp0265) or (no_ortholog) or (no_ortholog) or (RSc1564) or (no_ortholog) or (no_ortholog) or (RSp1012) or (RSc0431) or (no_ortholog) or (RSc2565) or (RSp1007) | -
GLUCD2: glutaryl-CoA dehydrogenase | Glutaryl-CoA mitochondria + FAD + H+ => gl1coa + FADH2 | cytosol | 1.3.99.7 | RSc0756 | -
ACTF5: acetyltransferase | 3h5ohcoa + CoA => (S)-3-Hydroxybutanoyl-CoA + Acetyl-CoA | cytosol | 2.3.1.- | (no_ortholog) or (no_ortholog) or (no_ortholog) or (RSc3098) or (no_ortholog) or (RSp0139) or (RSc1774) or (no_ortholog) or (RSp0635) or (no_ortholog) or (RSp0397) or (no_ortholog) or (no_ortholog) or (RSp0265) or (no_ortholog) or (no_ortholog) or (RSc1564) or (no_ortholog) or (no_ortholog) or (RSp1012) or (RSc0431) or (no_ortholog) or (RSc2565) or (RSp1007) | -
3HBCDH: 3-hydroxybutyryl-CoA dehydrogenase | (S)-3-Hydroxybutanoyl-CoA + NADP+ => H+ + Acetoacetyl-CoA + NADPH | cytosol | 1.1.1.157 | RSc2013 | -
ACDH5: acyl dehydratase | H2O + 6hcecoa => 26dhccoa | cytosol | 4.2.1.- | (RSc2042) or (no_ortholog) or (RSc2043) or (no_ortholog) or (no_ortholog) or (RSc2872) or (no_ortholog) | -
ACDH6: acyl dehydratase | H2O + 6checoa => hpimcoa | cytosol | 4.2.1.- | (RSc2042) or (no_ortholog) or (RSc2043) or (no_ortholog) or (no_ortholog) or (RSc2872) or (no_ortholog) | -

Genes: RSc2013, no_ortholog, RSc0780, RSc1749, RSc0432, RSc0756, RSc2658, RSc3370, RSp0163, RSc3098, RSp0139, RSc1774, RSp0635, RSp0397, RSp0265, RSc1564, RSp1012, RSc0431, RSc2565, RSp1007, RSc2042, RSc2043, RSc2872